Pathway: Metabolic pathways - Cohnella herbarum (part 4 of 7)
KEGG pathway cheb01100
Organism: Cohnella herbarum (Prokaryotes > Bacteria > Bacilli > Cohnella)
Projected from a reference pathway through KEGG orthologs, so not all of it need apply to this organism.

## Purine degradation, xanthine => urea (module M00546, partly present)
Step 4: 5-Hydroxy-2-oxo-4-ureido-2,5-dihydro-1H-imidazole-5-carboxylate <=> (S)-Allantoin. 5-Hydroxy-2-oxo-4-ureido-2,5-dihydro-1H-imidazole-5-carboxylate <=> (S)-Allantoin + CO2 (R06604, EC 4.1.1.97). Catalysed by 2-oxo-4-hydroxy-4-carboxy-5-ureidoimidazoline decarboxylase: uraD (HH215_09670), uraD (HH215_23915); urate oxidase / 2-oxo-4-hydroxy-4-carboxy-5-ureidoimidazoline decarboxylase: pucL.
Step 5: (S)-Allantoin <=> Allantoate. (S)-Allantoin + H2O <=> Allantoate (R02425, EC 3.5.2.5). Catalysed by allantoinase: allB (HH215_30445).
Step 6: Allantoate <=> Urea. Reaction R02422. No gene is listed for this step.

## Menaquinone biosynthesis, futalosine pathway (module M00930, partly present)
Step 1: Chorismate <=> 3-[(1-Carboxyvinyl)oxy]benzoate. Chorismate <=> 3-[(1-Carboxyvinyl)oxy]benzoate + H2O (R10666, EC 4.2.1.151). Catalysed by chorismate dehydratase: HH215_03955.
Step 2: 3-[(1-Carboxyvinyl)oxy]benzoate <=> 6-Amino-6-deoxyfutalosine. S-Adenosyl-L-methionine + 3-[(1-Carboxyvinyl)oxy]benzoate + H2O <=> 6-Amino-6-deoxyfutalosine + L-Methionine + HCO3- (R10667, EC 2.5.1.120). Catalysed by aminodeoxyfutalosine synthase: mqnE (HH215_13775).
Step 3: 6-Amino-6-deoxyfutalosine <=> Futalosine. Reaction R10695. No gene is listed for this step.
Step 4: Futalosine <=> Dehypoxanthine futalosine. Futalosine + H2O <=> Dehypoxanthine futalosine + Hypoxanthine (R08587, EC 3.2.2.26). Catalysed by futalosine hydrolase: HH215_15730.
Step 5: Dehypoxanthine futalosine <=> Cyclic dehypoxanthine futalosine. Dehypoxanthine futalosine + S-Adenosyl-L-methionine <=> Cyclic dehypoxanthine futalosine + 5'-Deoxyadenosine + L-Methionine (R08588, EC 1.21.98.1). Catalysed by cyclic dehypoxanthinyl futalosine synthase: mqnC (HH215_33485).
Step 6: Cyclic dehypoxanthine futalosine <=> 1,4-Dihydroxy-6-naphthoate. Cyclic dehypoxanthine futalosine <=> 1,4-Dihydroxy-6-naphthoate + Glycerone (R08589, EC 4.1.99.29). Catalysed by 5,8-dihydroxy-2-naphthoate synthase: HH215_15735.

## Glucuronate degradation, glucuronate => pyruvate + glyceraldehyde-3P (module M00061, partly present)
Step 1: D-Glucuronate <=> D-Fructuronate (R01482, EC 5.3.1.12). Catalysed by glucuronate isomerase: uxaC.
Step 2: D-Fructuronate <=> D-Mannonate. Reaction R02454. No gene is listed for this step.
Step 3: D-Mannonate <=> 2-Dehydro-3-deoxy-D-gluconate. D-Mannonate <=> 2-Dehydro-3-deoxy-D-gluconate + H2O (R05606, EC 4.2.1.8). Catalysed by mannonate dehydratase: uxuA (HH215_02560), uxuA (HH215_32175); mannonate dehydratase: HH215_25385, HH215_30360.
Step 4: 2-Dehydro-3-deoxy-D-gluconate <=> 2-Dehydro-3-deoxy-6-phospho-D-gluconate. Reaction R01541 (HH215_01710, HH215_25040), as in step 4 of module M00631.
Step 5: 2-Dehydro-3-deoxy-6-phospho-D-gluconate <=> Pyruvate + D-Glyceraldehyde 3-phosphate. Reaction R05605 (HH215_01715, HH215_02565), as in step 5 of module M00631.

## Pantothenate biosynthesis, valine/L-aspartate => pantothenate (module M00119, partly present)
Step 1: L-Valine <=> 3-Methyl-2-oxobutanoic acid. Reaction R01214 (HH215_21435), as in step 5 of module M00019.
Step 2: 3-Methyl-2-oxobutanoic acid <=> 2-Dehydropantoate. 5,10-Methylenetetrahydrofolate + 3-Methyl-2-oxobutanoic acid + H2O <=> Tetrahydrofolate + 2-Dehydropantoate (R01226, EC 2.1.2.11). Catalysed by 3-methyl-2-oxobutanoate hydroxymethyltransferase: panB (HH215_04135).
Step 3: 2-Dehydropantoate <=> (R)-Pantoate. Reaction R02472. No gene is listed for this step.
Step 4: New starting compound: L-Aspartate <=> beta-Alanine. L-Aspartate <=> beta-Alanine + CO2 (R00489, EC 4.1.1.11). Catalysed by aspartate 1-decarboxylase: HH215_04145.
Step 5: (R)-Pantoate + beta-Alanine <=> Pantothenate. ATP + (R)-Pantoate + beta-Alanine <=> AMP + Diphosphate + Pantothenate (R02473, EC 6.3.2.1). Catalysed by pantoate--beta-alanine ligase: HH215_04140.

## CDP-Abe biosynthesis, Glc-1P => CDP-Abe (module M01030, partly present)
Step 1: D-Glucose 1-phosphate <=> CDP-glucose. CTP + D-Glucose 1-phosphate <=> Diphosphate + CDP-glucose (R00956, EC 2.7.7.33). Catalysed by glucose-1-phosphate cytidylyltransferase: rfbF (HH215_06695), rfbF (HH215_19945), rfbF (HH215_30460).
Step 2: CDP-glucose <=> CDP-4-dehydro-6-deoxy-D-glucose. CDP-glucose <=> CDP-4-dehydro-6-deoxy-D-glucose + H2O (R02426, EC 4.2.1.45). Catalysed by CDP-glucose 4,6-dehydratase: rfbG (HH215_06690).
Step 3: CDP-4-dehydro-6-deoxy-D-glucose <=> CDP-4-dehydro-3,6-dideoxy-D-glucose. CDP-4-dehydro-3,6-dideoxy-D-glucose + NAD+ + H2O <=> CDP-4-dehydro-6-deoxy-D-glucose + NADH + H+ (R03391, EC 1.17.1.1). Catalysed by CDP-4-dehydro-6-deoxyglucose reductase, E1: rfbH (HH215_06700). Alternatively: CDP-4-dehydro-3,6-dideoxy-D-glucose + NADP+ + H2O <=> CDP-4-dehydro-6-deoxy-D-glucose + NADPH + H+ (R03392, EC 1.17.1.1). Catalysed by CDP-4-dehydro-6-deoxyglucose reductase, E1: rfbH.
Step 4: CDP-4-dehydro-3,6-dideoxy-D-glucose <=> CDP-abequose. Reaction R08711. No gene is listed for this step.

## Phenylalanine biosynthesis, chorismate => phenylpyruvate => phenylalanine (module M00024, partly present)
Step 1: Chorismate <=> Prephenate (R01715, EC 5.4.99.5). Catalysed by chorismate mutase: aroH (HH215_03990); chorismate mutase: HH215_00500.
Step 2: Prephenate <=> Phenylpyruvate. Prephenate <=> Phenylpyruvate + H2O + CO2 (R01373, EC 4.2.1.51). Catalysed by prephenate dehydratase: pheA (HH215_00515).
Step 3: Phenylpyruvate <=> L-Phenylalanine. L-Phenylalanine + 2-Oxoglutarate <=> Phenylpyruvate + L-Glutamate (R00694, EC 2.6.1.9). Catalysed by histidinol-phosphate aminotransferase: HH215_04030, HH215_05225.

## Tyrosine biosynthesis, chorismate => HPP => tyrosine (module M00025, partly present)
Step 1: Chorismate <=> Prephenate. Reaction R01715 (aroH, HH215_00500), as in step 1 of module M00024.
Step 2: Prephenate <=> 3-(4-Hydroxyphenyl)pyruvate. Prephenate + NAD+ <=> 3-(4-Hydroxyphenyl)pyruvate + CO2 + NADH + H+ (R01728, EC 1.3.1.12). Catalysed by prephenate dehydrogenase: HH215_04035.
Step 3: 3-(4-Hydroxyphenyl)pyruvate <=> L-Tyrosine. L-Tyrosine + 2-Oxoglutarate <=> 3-(4-Hydroxyphenyl)pyruvate + L-Glutamate (R00734, EC 2.6.1.9). Catalysed by histidinol-phosphate aminotransferase: HH215_04030, HH215_05225.

## C1-unit interconversion, prokaryotes (module M00140, partly present)
Step 1: Tetrahydrofolate <=> 5,10-Methylenetetrahydrofolate. 5,10-Methylenetetrahydrofolate + Glycine + H2O <=> Tetrahydrofolate + L-Serine (R00945, EC 2.1.2.1). Catalysed by glycine hydroxymethyltransferase: HH215_20470.
Step 2: 5,10-Methylenetetrahydrofolate <=> 5,10-Methenyltetrahydrofolate. 5,10-Methylenetetrahydrofolate + NADP+ <=> 5,10-Methenyltetrahydrofolate + NADPH (R01220, EC 1.5.1.5). Catalysed by methylenetetrahydrofolate dehydrogenase (NADP+) / methenyltetrahydrofolate cyclohydrolase: folD (HH215_03275), HH215_25170.
Step 3: 5,10-Methenyltetrahydrofolate <=> 10-Formyltetrahydrofolate. 5,10-Methenyltetrahydrofolate + H2O <=> 10-Formyltetrahydrofolate + H+ (R01655, EC 3.5.4.9). Catalysed by methylenetetrahydrofolate dehydrogenase (NADP+) / methenyltetrahydrofolate cyclohydrolase: folD, HH215_25170.
Step 4: 10-Formyltetrahydrofolate <=> Tetrahydrofolate. Reaction R00943. No gene is listed for this step.

## Isoleucine biosynthesis, pyruvate => 2-oxobutanoate (module M00535, partly present)
Step 1: Pyruvate <=> (R)-2-Methylmalate. Reaction R07399. No gene is listed for this step.
Step 2: (R)-2-Methylmalate <=> 2-Methylmaleate. (R)-2-Methylmalate <=> 2-Methylmaleate + H2O (R03896, EC 4.2.1.35). Catalysed by 3-isopropylmalate/(R)-2-methylmalate dehydratase large subunit: leuC; 3-isopropylmalate/(R)-2-methylmalate dehydratase small subunit: leuD.
Step 3: 2-Methylmaleate <=> D-erythro-3-Methylmalate. 2-Methylmaleate + H2O <=> D-erythro-3-Methylmalate (R03898, EC 4.2.1.35). Catalysed by 3-isopropylmalate/(R)-2-methylmalate dehydratase large subunit: leuC; 3-isopropylmalate/(R)-2-methylmalate dehydratase small subunit: leuD.
Step 4: D-erythro-3-Methylmalate <=> 2-Oxobutanoate. 2-Oxobutanoate + CO2 + NADH + H+ <=> D-erythro-3-Methylmalate + NAD+ (R00994, EC 1.1.1.85). Catalysed by 3-isopropylmalate dehydrogenase: leuB.

## Betaine degradation, bacteria, betaine => pyruvate (module M00975, partly present)
Step 1: Betaine <=> N,N-Dimethylglycine. Reaction R13016. No gene is listed for this step.
Step 2: N,N-Dimethylglycine <=> Sarcosine. Reaction R01564 or R01565 or R13028. No gene is listed for this step.
Step 3: Sarcosine <=> Glycine. Sarcosine + H2O + Oxygen <=> Glycine + Formaldehyde + Hydrogen peroxide (R00610, EC 1.5.3.1). Catalysed by sarcosine oxidase: solA (HH215_33855).
Step 4: Glycine <=> L-Serine. Reaction R00945 (HH215_20470), as in step 1 of module M00140.
Step 5: L-Serine <=> Pyruvate. L-Serine <=> Pyruvate + Ammonia (R00220, EC 4.3.1.17, 4.3.1.19). Catalysed by L-serine dehydratase: sdaAB (HH215_05545), sdaAA (HH215_05550); threonine dehydratase: ilvA (HH215_28640).

## UDP-ManNAc3NAcA biosynthesis, UDP-GlcNAc => UDP-ManNAc3NAcA (module M01035, partly present)
Step 1: UDP-N-acetyl-alpha-D-glucosamine <=> UDP-N-acetyl-2-amino-2-deoxy-D-glucuronate. UDP-N-acetyl-alpha-D-glucosamine + 2 NAD+ + H2O <=> UDP-N-acetyl-2-amino-2-deoxy-D-glucuronate + 2 NADH + 2 H+ (R00421, EC 1.1.1.136). Catalysed by UDP-N-acetyl-D-glucosamine/UDP-N-acetyl-D-galactosamine dehydrogenase: HH215_03555; UDP-N-acetyl-D-glucosamine dehydrogenase: HH215_11975, HH215_16555, HH215_20210.
Step 2: UDP-N-acetyl-2-amino-2-deoxy-D-glucuronate <=> UDP-2-acetamido-2-deoxy-alpha-D-ribo-hex-3-uluronate. UDP-N-acetyl-2-amino-2-deoxy-D-glucuronate + NAD+ <=> UDP-2-acetamido-2-deoxy-alpha-D-ribo-hex-3-uluronate + NADH + H+ (R10140, EC 1.1.1.335). Catalysed by UDP-N-acetyl-2-amino-2-deoxyglucuronate dehydrogenase: HH215_11990, HH215_20220.
Step 3: UDP-2-acetamido-2-deoxy-alpha-D-ribo-hex-3-uluronate <=> UDP-2-acetamido-3-amino-2,3-dideoxy-alpha-D-glucuronate. Reaction R10141. No gene is listed for this step.
Step 4: UDP-2-acetamido-3-amino-2,3-dideoxy-alpha-D-glucuronate <=> UDP-2,3-diacetamido-2,3-dideoxy-alpha-D-glucuronate. Reaction R10100. No gene is listed for this step.
Step 5: UDP-2,3-diacetamido-2,3-dideoxy-alpha-D-glucuronate <=> UDP-2,3-diacetamido-2,3-dideoxy-alpha-D-mannuronate (R09600, EC 5.1.3.23). Catalysed by UDP-GlcNAc3NAcA epimerase: wecB (HH215_20205).

## GDP-D-Rha4N biosynthesis, Fru-6P => GDP-D-Rha4N (module M01006, partly present)
Step 1: D-Fructose 6-phosphate <=> D-Mannose 6-phosphate. D-Mannose 6-phosphate <=> D-Fructose 6-phosphate (R00772, EC 5.3.1.8). Catalysed by mannose-6-phosphate isomerase: HH215_32805.
Step 2: D-Mannose 6-phosphate <=> D-Mannose 1-phosphate. Reaction R01818. No gene is listed for this step.
Step 3: D-Mannose 1-phosphate <=> GDP-mannose. GTP + D-Mannose 1-phosphate <=> Diphosphate + GDP-mannose (R00885, EC 2.7.7.13). Catalysed by mannose-1-phosphate guanylyltransferase: HH215_15070; mannose-1-phosphate guanylyltransferase: HH215_31085.
Step 4: GDP-mannose <=> GDP-4-dehydro-6-deoxy-D-mannose. Reaction R00888 (gmd), as in step 1 of module M01018.
Step 5: GDP-4-dehydro-6-deoxy-D-mannose <=> GDP-4-amino-4,6-dideoxy-alpha-D-mannose. Reaction R10460. No gene is listed for this step.

## Acylglycerol degradation (module M00098, partly present)
Step 1: Triacylglycerol <=> 1,2-Diacyl-sn-glycerol. Triacylglycerol + H2O <=> 1,2-Diacyl-sn-glycerol + Fatty acid (R02250, EC 3.1.1.3). Catalysed by triacylglycerol lipase: HH215_33810.
Step 2: 1,2-Diacyl-sn-glycerol <=> 1-Acylglycerol. 1,2-Diacyl-sn-glycerol + H2O <=> 1-Acylglycerol + Fatty acid (R02687, EC 3.1.1.3). Catalysed by triacylglycerol lipase: HH215_33810.
Step 3: 1-Acylglycerol <=> Glycerol. Reaction R01351. No gene is listed for this step.

## Further reactions
  (S)-3-Hydroxyhexadecanoyl-CoA <=> 3-Oxopalmitoyl-CoA. (S)-3-Hydroxyhexadecanoyl-CoA + NAD+ <=> 3-Oxopalmitoyl-CoA + NADH + H+ (R04737, EC 1.1.1.35). Catalysed by 3-hydroxyacyl-CoA dehydrogenase: HH215_28670.
  3-Oxopalmitoyl-CoA <=> Tetradecanoyl-CoA + Acetyl-CoA. Tetradecanoyl-CoA + Acetyl-CoA <=> CoA + 3-Oxopalmitoyl-CoA (R03991, EC 2.3.1.16). Catalysed by acetyl-CoA acyltransferase: HH215_28675.
  (S)-3-Hydroxytetradecanoyl-CoA <=> 3-Oxotetradecanoyl-CoA. (S)-3-Hydroxytetradecanoyl-CoA + NAD+ <=> 3-Oxotetradecanoyl-CoA + NADH (R04739, EC 1.1.1.35). Catalysed by 3-hydroxyacyl-CoA dehydrogenase: HH215_28670.
  3-Oxotetradecanoyl-CoA <=> Lauroyl-CoA + Acetyl-CoA. Lauroyl-CoA + Acetyl-CoA <=> CoA + 3-Oxotetradecanoyl-CoA (R03858, EC 2.3.1.16). Catalysed by acetyl-CoA acyltransferase: HH215_28675.
  (S)-3-Hydroxydodecanoyl-CoA <=> 3-Oxododecanoyl-CoA. (S)-3-Hydroxydodecanoyl-CoA + NAD+ <=> 3-Oxododecanoyl-CoA + NADH + H+ (R04741, EC 1.1.1.35). Catalysed by 3-hydroxyacyl-CoA dehydrogenase: HH215_28670.
  3-Oxododecanoyl-CoA <=> Decanoyl-CoA + Acetyl-CoA. Decanoyl-CoA + Acetyl-CoA <=> CoA + 3-Oxododecanoyl-CoA (R04742, EC 2.3.1.16). Catalysed by acetyl-CoA acyltransferase: HH215_28675.
  (S)-Hydroxydecanoyl-CoA <=> 3-Oxodecanoyl-CoA. (S)-Hydroxydecanoyl-CoA + NAD+ <=> 3-Oxodecanoyl-CoA + NADH + H+ (R04743, EC 1.1.1.35). Catalysed by 3-hydroxyacyl-CoA dehydrogenase: HH215_28670.
  3-Oxodecanoyl-CoA <=> Octanoyl-CoA + Acetyl-CoA. Octanoyl-CoA + Acetyl-CoA <=> CoA + 3-Oxodecanoyl-CoA (R03778, EC 2.3.1.16). Catalysed by acetyl-CoA acyltransferase: HH215_28675.
  (S)-3-Hydroxyoctanoyl-CoA <=> 3-Oxooctanoyl-CoA. (S)-3-Hydroxyoctanoyl-CoA + NAD+ <=> 3-Oxooctanoyl-CoA + NADH + H+ (R04745, EC 1.1.1.35). Catalysed by 3-hydroxyacyl-CoA dehydrogenase: HH215_28670.
  3-Oxooctanoyl-CoA <=> Hexanoyl-CoA + Acetyl-CoA. Hexanoyl-CoA + Acetyl-CoA <=> CoA + 3-Oxooctanoyl-CoA (R04747, EC 2.3.1.16). Catalysed by acetyl-CoA acyltransferase: HH215_28675.
  (S)-Hydroxyhexanoyl-CoA <=> 3-Oxohexanoyl-CoA. (S)-Hydroxyhexanoyl-CoA + NAD+ <=> 3-Oxohexanoyl-CoA + NADH + H+ (R04748, EC 1.1.1.35). Catalysed by 3-hydroxyacyl-CoA dehydrogenase: HH215_28670.
  3-Oxohexanoyl-CoA <=> Butanoyl-CoA + Acetyl-CoA. Acetyl-CoA + Butanoyl-CoA <=> CoA + 3-Oxohexanoyl-CoA (R01177, EC 2.3.1.16, 2.3.1.9). Catalysed by acetyl-CoA C-acetyltransferase: HH215_06150; acetyl-CoA acyltransferase: HH215_28675.
  (S)-3-Hydroxybutanoyl-CoA <=> Acetoacetyl-CoA. (S)-3-Hydroxybutanoyl-CoA + NAD+ <=> Acetoacetyl-CoA + NADH + H+ (R01975, EC 1.1.1.35). Catalysed by 3-hydroxyacyl-CoA dehydrogenase: HH215_28670.
  Acetoacetyl-CoA <=> Acetyl-CoA. 2 Acetyl-CoA <=> CoA + Acetoacetyl-CoA (R00238, EC 2.3.1.16, 2.3.1.9). Catalysed by acetyl-CoA C-acetyltransferase: HH215_06150; acetyl-CoA acyltransferase: HH215_28675.
  3-Hydroxypropionyl-CoA <=> Propenoyl-CoA. 3-Hydroxypropionyl-CoA <=> Propenoyl-CoA + H2O (R03045, EC 4.2.1.116). Catalysed by 3-hydroxypropionyl-coenzyme A dehydratase: HH215_01750.
  Catechol <=> 2-Hydroxymuconate semialdehyde. Catechol + Oxygen <=> 2-Hydroxymuconate semialdehyde (R00816, EC 1.13.11.2). Catalysed by catechol 2,3-dioxygenase: HH215_30120.
  4-Hydroxy-2-oxopentanoate <=> Pyruvate + Acetaldehyde. Acetaldehyde + Pyruvate <=> 4-Hydroxy-2-oxopentanoate (R00750, EC 4.1.3.39). Catalysed by 4-hydroxy 2-oxovalerate aldolase: dmpG (HH215_06655), HH215_33075.
  Acetaldehyde <=> Acetyl-CoA. Acetaldehyde + CoA + NAD+ <=> Acetyl-CoA + NADH + H+ (R00228, EC 1.2.1.10). Catalysed by acetaldehyde dehydrogenase / alcohol dehydrogenase: adhE (HH215_34125); acetaldehyde dehydrogenase: HH215_06660.
  4-Methylcatechol <=> 2-Hydroxy-5-methyl-cis,cis-muconic semialdehyde. 4-Methylcatechol + Oxygen <=> 2-Hydroxy-5-methyl-cis,cis-muconic semialdehyde (R05295, EC 1.13.11.2). Catalysed by catechol 2,3-dioxygenase: HH215_30120.
  3-Oxo-OPC8-CoA <=> OPC6-CoA. OPC6-CoA + Acetyl-CoA <=> CoA + 3-Oxo-OPC8-CoA (R07891, EC 2.3.1.16). Catalysed by acetyl-CoA acyltransferase: HH215_28675.
  3-Oxo-OPC6-CoA <=> OPC4-CoA. OPC4-CoA + Acetyl-CoA <=> CoA + 3-Oxo-OPC6-CoA (R07895, EC 2.3.1.16). Catalysed by acetyl-CoA acyltransferase: HH215_28675.
  3-Oxo-OPC4-CoA <=> (+)-7-Isojasmonic acid CoA. (+)-7-Isojasmonic acid CoA + Acetyl-CoA <=> CoA + 3-Oxo-OPC4-CoA (R07899, EC 2.3.1.16). Catalysed by acetyl-CoA acyltransferase: HH215_28675.
  2-Oxoglutarate <=> L-Glutamate. L-Glutamate + NADP+ + H2O <=> 2-Oxoglutarate + Ammonia + NADPH + H+ (R00248, EC 1.4.1.13, 1.4.1.4). Catalysed by glutamate dehydrogenase (NADP+): gdhA (HH215_07885); glutamate synthase (NADPH) large chain: gltB (HH215_17895), gltB (HH215_30990); glutamate synthase (NADPH) small chain: HH215_04810, HH215_17890.
  Uroporphyrinogen III <=> Precorrin 2. 2 S-Adenosyl-L-methionine + Uroporphyrinogen III <=> 2 S-Adenosyl-L-homocysteine + Precorrin 2 (R03194, EC 2.1.1.107). Catalysed by uroporphyrinogen III methyltransferase / synthase: cobA.
  Cobyrinate <=> Cob(II)yrinate a,c diamide. Cobyrinate + 2 L-Glutamine + 2 ATP + 2 H2O <=> Cob(II)yrinate a,c diamide + 2 L-Glutamate + 2 ADP + 2 Orthophosphate (R05815, EC 6.3.5.11). Catalysed by cobyrinic acid a,c-diamide synthase: HH215_12005.
  trans-Anhydromevalonate 5-phosphate <=> Isopentenyl phosphate. trans-Anhydromevalonate 5-phosphate <=> Isopentenyl phosphate + CO2 (R12895, EC 4.1.1.126). Catalysed by flavin prenyltransferase: HH215_03950.
  5-Oxopentanoate <=> Glutarate. 5-Oxopentanoate + NAD+ + H2O <=> Glutarate + NADH + H+ (R02401, EC 1.2.1.20). Catalysed by succinate-semialdehyde dehydrogenase / glutarate-semialdehyde dehydrogenase: HH215_33960.
  L-2-Aminoadipate <=> 2-Oxoadipate. L-2-Aminoadipate + 2-Oxoglutarate <=> 2-Oxoadipate + L-Glutamate (R01939, EC 2.6.1.39). Catalysed by 2-aminoadipate transaminase: HH215_32975.
  Hydrogenobyrinate <=> Hydrogenobyrinate a,c diamide. Hydrogenobyrinate + 2 L-Glutamine + 2 ATP + 2 H2O <=> Hydrogenobyrinate a,c diamide + 2 Orthophosphate + 2 L-Glutamate + 2 ADP (R05224, EC 6.3.5.9). Catalysed by cobyrinic acid a,c-diamide synthase: HH215_12005.
  Hydroxypyruvate <=> D-Glycerate. D-Glycerate + NAD+ <=> Hydroxypyruvate + NADH + H+ (R01388, EC 1.1.1.26, 1.1.1.81). Catalysed by glyoxylate reductase: HH215_29215; glyoxylate/hydroxypyruvate/2-ketogluconate reductase: HH215_22695.
  D-Glycerate <=> 2-Phospho-D-glycerate. D-Glycerate + ATP <=> 2-Phospho-D-glycerate + ADP (R08572, EC 2.7.1.165). Catalysed by glycerate 2-kinase: HH215_26530.
  2-Phosphoglycolate <=> Glycolate. 2-Phosphoglycolate + H2O <=> Glycolate + Orthophosphate (R01334, EC 3.1.3.18). Catalysed by phosphoglycolate phosphatase: HH215_00115.
  Glycolate + Oxygen <=> Glyoxylate + Hydrogen peroxide (R00475, EC 1.1.3.15). Catalysed by glycolate dehydrogenase FAD-linked subunit: HH215_31705; glycolate dehydrogenase iron-sulfur subunit: HH215_31710.
  Glyoxylate + L-Glutamate <=> 2-Oxoglutarate + Glycine. Glycine + 2-Oxoglutarate <=> Glyoxylate + L-Glutamate (R00372, EC 2.6.1.-). Catalysed by 2-aminoadipate transaminase: HH215_32975.
  Glyoxylate <=> Glycine. L-Alanine + Glyoxylate <=> Pyruvate + Glycine (R00369, EC 2.6.1.-). Catalysed by 2-aminoadipate transaminase: HH215_32975.
  Hydroxypyruvate <=> D-Glycerate. D-Glycerate + NADP+ <=> Hydroxypyruvate + NADPH + H+ (R01392, EC 1.1.1.79, 1.1.1.81). Catalysed by glyoxylate/hydroxypyruvate/2-ketogluconate reductase: HH215_22695.
  Glycine <=> Ammonia. Glycine + Tetrahydrofolate + NAD+ <=> 5,10-Methylenetetrahydrofolate + Ammonia + CO2 + NADH + H+ (R01221, EC 1.4.1.27). Catalysed by dihydrolipoyl dehydrogenase: lpdA.
  Uridine <=> alpha-D-Ribose 1-phosphate. Uridine + Orthophosphate <=> Uracil + alpha-D-Ribose 1-phosphate (R01876, EC 2.4.2.2). Catalysed by pyrimidine-nucleoside phosphorylase: HH215_00730; purine/pyrimidine-nucleoside phosphorylase: HH215_32390.
  Guanosine <=> alpha-D-Ribose 1-phosphate. Guanosine + Orthophosphate <=> Guanine + alpha-D-Ribose 1-phosphate (R02147, EC 2.4.2.1). Catalysed by purine-nucleoside phosphorylase: HH215_00735, HH215_03525; purine-nucleoside/S-methyl-5'-thioadenosine phosphorylase / adenosine deaminase: pgeF; purine/pyrimidine-nucleoside phosphorylase: HH215_32390.
  D-Ribulose 1-phosphate <=> Glycerone phosphate. D-Ribulose 1-phosphate <=> Glycerone phosphate + Glycolaldehyde (R12696, EC 4.1.2.17). Catalysed by L-fuculose-phosphate aldolase: HH215_02715, HH215_34115.
  Adenylyl-[sulfur-carrier protein] <=> Thiocarboxy-[sulfur-carrier protein]. [Enzyme]-S-sulfanylcysteine + Adenylyl-[sulfur-carrier protein] + Reduced acceptor <=> AMP + Thiocarboxy-[sulfur-carrier protein] + [Enzyme]-cysteine + Acceptor (R07461, EC 2.8.1.4). Catalysed by tRNA uracil 4-sulfurtransferase: thiI (HH215_10845).
  Thiamin monophosphate <=> Thiamin diphosphate. ATP + Thiamin monophosphate <=> ADP + Thiamin diphosphate (R00617, EC 2.7.4.16). Catalysed by thiamine-monophosphate kinase: thiL (HH215_31315).
  Demethylmenaquinol <=> Menaquinol. Demethylmenaquinol + S-Adenosyl-L-methionine <=> Menaquinol + S-Adenosyl-L-homocysteine (R09736, EC 2.1.1.163). Catalysed by demethylmenaquinone methyltransferase / 2-methoxy-6-polyprenyl-1,4-benzoquinol methylase: HH215_03940.
  4-Hydroxybenzoate + all-trans-Polyprenyl diphosphate <=> 4-Hydroxy-3-polyprenylbenzoate. all-trans-Polyprenyl diphosphate + 4-Hydroxybenzoate <=> 4-Hydroxy-3-polyprenylbenzoate + Diphosphate (R05000, EC 2.5.1.39). Catalysed by 4-hydroxybenzoate polyprenyltransferase: HH215_03945.
  4-Hydroxy-3-polyprenylbenzoate <=> 2-Polyprenylphenol. 2-Polyprenylphenol + CO2 <=> 4-Hydroxy-3-polyprenylbenzoate (R04985, EC 4.1.1.98). Catalysed by flavin prenyltransferase: HH215_03950.
  2-Methoxy-6-all-trans-polyprenyl-1,4-benzoquinol <=> 5-Methoxy-2-methyl-3-(all-trans-polyprenyl)benzene-1,4-diol. S-Adenosyl-L-methionine + 2-Methoxy-6-all-trans-polyprenyl-1,4-benzoquinol <=> S-Adenosyl-L-homocysteine + 5-Methoxy-2-methyl-3-(all-trans-polyprenyl)benzene-1,4-diol (R09737, EC 2.1.1.201). Catalysed by demethylmenaquinone methyltransferase / 2-methoxy-6-polyprenyl-1,4-benzoquinol methylase: HH215_03940.
  UDP-glucose <=> UDP-glucuronate. UDP-glucose + H2O + 2 NAD+ <=> UDP-glucuronate + 2 NADH + 2 H+ (R00286, EC 1.1.1.22). Catalysed by UDPglucose 6-dehydrogenase: HH215_19535, HH215_32545.
  Xylitol <=> D-Xylulose. Xylitol + NAD+ <=> D-Xylulose + NADH + H+ (R01896, EC 1.1.1.14). Catalysed by L-iditol 2-dehydrogenase: HH215_22700.
  D-Xylulose <=> D-Xylulose 5-phosphate. ATP + D-Xylulose <=> ADP + D-Xylulose 5-phosphate (R01639, EC 2.7.1.17). Catalysed by xylulokinase: xylB (HH215_17655).
  trans-Cinnamate <=> cis-3-(3-Carboxyethenyl)-3,5-cyclohexadiene-1,2-diol. trans-Cinnamate + Oxygen + NADH + H+ <=> cis-3-(3-Carboxyethenyl)-3,5-cyclohexadiene-1,2-diol + NAD+ (R06783, EC 1.14.12.19). Catalysed by 3-phenylpropionate/trans-cinnamate dioxygenase ferredoxin reductase component: HH215_32045.
  (3S)-3-Hydroxyadipyl-CoA <=> 3-Oxoadipyl-CoA. (3S)-3-Hydroxyadipyl-CoA + NAD+ <=> 3-Oxoadipyl-CoA + NADH + H+ (R06941, EC 1.1.1.157). Catalysed by 3-hydroxybutyryl-CoA dehydrogenase: HH215_04195, HH215_06145.
  3-Oxoadipyl-CoA <=> Succinyl-CoA. Succinyl-CoA + Acetyl-CoA <=> CoA + 3-Oxoadipyl-CoA (R00829, EC 2.3.1.16). Catalysed by acetyl-CoA acyltransferase: HH215_28675.
  L-Formylkynurenine <=> L-Kynurenine. L-Formylkynurenine + H2O <=> Formate + L-Kynurenine (R01959, EC 3.5.1.9). Catalysed by arylformamidase: HH215_14415.
  L-Leucine <=> 4-Methyl-2-oxopentanoate. L-Leucine + 2-Oxoglutarate <=> 4-Methyl-2-oxopentanoate + L-Glutamate (R01090, EC 2.6.1.42). Catalysed by branched-chain amino acid aminotransferase: HH215_21435.
  4-Methyl-2-oxopentanoate + Thiamin diphosphate <=> 3-Methyl-1-hydroxybutyl-ThPP + CO2 (R07601, EC 1.2.4.4). Catalysed by 2-oxoisovalerate dehydrogenase E1 component subunit alpha: HH215_03425; 2-oxoisovalerate dehydrogenase E1 component subunit beta: HH215_03430.
  3-Methyl-1-hydroxybutyl-ThPP + Enzyme N6-(lipoyl)lysine <=> [Dihydrolipoyllysine-residue (2-methylpropanoyl)transferase] S-(3-methylbutanoyl)dihydrolipoyllysine + Thiamin diphosphate (R07602, EC 1.2.4.4). Catalysed by 2-oxoisovalerate dehydrogenase E1 component subunit alpha: HH215_03425; 2-oxoisovalerate dehydrogenase E1 component subunit beta: HH215_03430.
  [Dihydrolipoyllysine-residue (2-methylpropanoyl)transferase] S-(3-methylbutanoyl)dihydrolipoyllysine <=> 3-Methylbutanoyl-CoA + Enzyme N6-(dihydrolipoyl)lysine. 3-Methylbutanoyl-CoA + Enzyme N6-(dihydrolipoyl)lysine <=> CoA + [Dihydrolipoyllysine-residue (2-methylpropanoyl)transferase] S-(3-methylbutanoyl)dihydrolipoyllysine (R04097, EC 2.3.1.168). Catalysed by 2-oxoisovalerate dehydrogenase E2 component (dihydrolipoyl transacylase): HH215_03435.
  Anthraniloyl-CoA <=> 2-Methylquinolin-4-ol. Anthraniloyl-CoA + 2 Malonyl-CoA <=> 2-Methylquinolin-4-ol + 3 CO2 + 3 CoA (R12049, EC 2.3.1.-). Catalysed by acyl carrier protein: HH215_19830.
  Indoleglycerol phosphate <=> Indole. Indoleglycerol phosphate <=> Indole + D-Glyceraldehyde 3-phosphate (R02340, EC 4.2.1.20). Catalysed by tryptophan synthase alpha chain: HH215_04025; tryptophan synthase beta chain: trpB (HH215_04020), trpB (HH215_27990).
  L-2-Amino-6-oxoheptanedioate <=> meso-2,6-Diaminoheptanedioate. meso-2,6-Diaminoheptanedioate + NADP+ + H2O <=> L-2-Amino-6-oxoheptanedioate + Ammonia + NADPH + H+ (R02755, EC 1.4.1.16). Catalysed by diaminopimelate dehydrogenase: HH215_19600.
  Acetate <=> Acetyl-CoA. ATP + Acetate + CoA <=> AMP + Diphosphate + Acetyl-CoA (R00235, EC 6.2.1.1). Catalysed by acetyl-CoA synthetase: acsA (HH215_10160).
  5,10-Methylenetetrahydrofolate <=> 5-Methyltetrahydrofolate. 5-Methyltetrahydrofolate + NAD+ <=> 5,10-Methylenetetrahydrofolate + NADH + H+ (R07168, EC 1.5.1.54). Catalysed by methionine synthase / methylenetetrahydrofolate reductase (NADH): HH215_09965.
  2-Oxo-3-hydroxy-4-phosphobutanoate <=> O-Phospho-4-hydroxy-L-threonine. O-Phospho-4-hydroxy-L-threonine + 2-Oxoglutarate <=> 2-Oxo-3-hydroxy-4-phosphobutanoate + L-Glutamate (R05085, EC 2.6.1.52). Catalysed by phosphoserine aminotransferase: serC.
  D-Galactonate <=> 2-Dehydro-3-deoxy-D-galactonate. D-Galactonate <=> 2-Dehydro-3-deoxy-D-galactonate + H2O (R03033, EC 4.2.1.6). Catalysed by galactonate dehydratase: HH215_06730, HH215_27115.
  O-Phospho-L-serine <=> N-[(2S)-2-Amino-2-carboxyethyl]-L-glutamate. O-Phospho-L-serine + L-Glutamate <=> N-[(2S)-2-Amino-2-carboxyethyl]-L-glutamate + Orthophosphate (R11705, EC 2.5.1.140). Catalysed by N-(2-amino-2-carboxyethyl)-L-glutamate synthase: sbnA (HH215_25210).
  Adenosine <=> Inosine. Adenosine + H2O <=> Inosine + Ammonia (R01560, EC 3.5.4.4). Catalysed by adenosine deaminase: add (HH215_02610); purine-nucleoside/S-methyl-5'-thioadenosine phosphorylase / adenosine deaminase: pgeF.
  Inosine <=> Hypoxanthine. Inosine + Orthophosphate <=> Hypoxanthine + alpha-D-Ribose 1-phosphate (R01863, EC 2.4.2.1). Catalysed by purine-nucleoside phosphorylase: HH215_00735, HH215_03525; purine-nucleoside/S-methyl-5'-thioadenosine phosphorylase / adenosine deaminase: pgeF; purine/pyrimidine-nucleoside phosphorylase: HH215_32390.
  Hypoxanthine <=> Xanthine. Hypoxanthine + NAD+ + H2O <=> Xanthine + NADH + H+ (R01768, EC 1.17.1.4). Catalysed by xanthine dehydrogenase molybdenum-binding subunit: HH215_09675, pucD; xanthine dehydrogenase FAD-binding subunit: HH215_09685.
  Thiamin monophosphate <=> Thiamine. Thiamin monophosphate + H2O <=> Thiamine + Orthophosphate (R02135, EC 3.1.3.1, 3.1.3.100). Catalysed by alkaline phosphatase: HH215_03830; ribosome biogenesis GTPase / thiamine phosphate phosphatase: rsgA (HH215_08285), rsgA (HH215_09905).
  UDP-N-acetyl-alpha-D-glucosamine <=> UDP-2-acetamido-2,6-dideoxy-beta-L-arabino-hexos-4-ulose. UDP-N-acetyl-alpha-D-glucosamine <=> UDP-2-acetamido-2,6-dideoxy-beta-L-arabino-hexos-4-ulose + H2O (R09697, EC 4.2.1.115). Catalysed by UDP-N-acetylglucosamine 4,6-dehydratase: pseB (HH215_31130).
  2-trans,6-trans-Farnesal <=> Farnesoic acid. 2-trans,6-trans-Farnesal + NAD+ + H2O <=> Farnesoic acid + NADH + H+ (R08146, EC 1.2.1.3). Catalysed by aldehyde dehydrogenase (NAD+): HH215_15385, HH215_33975.
  L-Threonine <=> 2-Oxobutanoate. L-Threonine <=> 2-Oxobutanoate + Ammonia (R00996, EC 4.3.1.19). Catalysed by threonine dehydratase: ilvA.
  (Gal)1 (GlcNAc)2 (S)1 <=> (Gal)1 (GlcNAc)1 (S)1. G13074 + H2O <=> G01391 + N-Acetyl-D-glucosamine (R07809, EC 3.2.1.52). Catalysed by hexosaminidase: HH215_25060.
  (Gal)1 (GlcNAc)2 (S)2 <=> (Gal)1 (GlcNAc)1 (S)1. G13073 + H2O <=> G01391 + N-Acetyl-D-glucosamine 6-sulfate (R07810, EC 3.2.1.52). Catalysed by hexosaminidase: HH215_25060.
  S-Adenosyl-L-homocysteine <=> S-Ribosyl-L-homocysteine. S-Adenosyl-L-homocysteine + H2O <=> S-Ribosyl-L-homocysteine + Adenine (R00194, EC 3.2.2.9). Catalysed by adenosylhomocysteine nucleosidase: HH215_10175.
  Ammonia <=> L-Glutamine. ATP + L-Glutamate + Ammonia <=> ADP + Orthophosphate + L-Glutamine (R00253, EC 6.3.1.2). Catalysed by glutamine synthetase: glnA (HH215_04570), glnA (HH215_33575).
  Chorismate <=> Anthranilate. Chorismate + Ammonia <=> Anthranilate + Pyruvate + H2O (R00985, EC 4.1.3.27). Catalysed by anthranilate synthase component I: trpE (HH215_04000).
  Chorismate <=> Anthranilate. Chorismate + L-Glutamine <=> Anthranilate + Pyruvate + L-Glutamate (R00986, EC 4.1.3.27). Catalysed by anthranilate synthase component I: trpE.
  Anthranilate <=> N-(5-Phospho-D-ribosyl)anthranilate. N-(5-Phospho-D-ribosyl)anthranilate + Diphosphate <=> Anthranilate + 5-Phospho-alpha-D-ribose 1-diphosphate (R01073, EC 2.4.2.18). Catalysed by anthranilate phosphoribosyltransferase: trpD (HH215_04005).
  1-(2-Carboxyphenylamino)-1-deoxy-D-ribulose 5-phosphate <=> Indoleglycerol phosphate. 1-(2-Carboxyphenylamino)-1-deoxy-D-ribulose 5-phosphate <=> Indoleglycerol phosphate + CO2 + H2O (R03508, EC 4.1.1.48). Catalysed by indole-3-glycerol phosphate synthase: trpC (HH215_04010).
  Indoleglycerol phosphate <=> L-Tryptophan. L-Serine + Indoleglycerol phosphate <=> L-Tryptophan + D-Glyceraldehyde 3-phosphate + H2O (R02722, EC 4.2.1.20). Catalysed by tryptophan synthase alpha chain: HH215_04025; tryptophan synthase beta chain: trpB.
  Phosphoenolpyruvate <=> (2R)-O-Phospho-3-sulfolactate. (2R)-O-Phospho-3-sulfolactate <=> Sulfite + Phosphoenolpyruvate (R07476, EC 4.4.1.19). Catalysed by phosphosulfolactate synthase: HH215_03195.
  (2R)-3-Sulfolactate <=> 3-Sulfopyruvate. (2R)-3-Sulfolactate + NAD+ <=> 3-Sulfopyruvate + NADH + H+ (R07136, EC 1.1.1.37). Catalysed by malate dehydrogenase: mdh.
  3-Oxopropanoate <=> Acetyl-CoA. 3-Oxopropanoate + CoA + NAD+ <=> Acetyl-CoA + CO2 + NADH + H+ (R00705, EC 1.2.1.18, 1.2.1.27). Catalysed by malonate-semialdehyde dehydrogenase (acetylating) / methylmalonate-semialdehyde dehydrogenase: HH215_31565.
  3-Oxopropanoate <=> Acetyl-CoA. 3-Oxopropanoate + CoA + NADP+ <=> Acetyl-CoA + CO2 + NADPH + H+ (R00706, EC 1.2.1.18). Catalysed by malonate-semialdehyde dehydrogenase (acetylating) / methylmalonate-semialdehyde dehydrogenase: HH215_31565.
  O-Phospho-L-homoserine <=> L-Threonine. O-Phospho-L-homoserine + H2O <=> L-Threonine + Orthophosphate (R01466, EC 4.2.3.1). Catalysed by threonine synthase: HH215_17830, thrC (HH215_20500).
  L-Ribulose 5-phosphate <=> D-Xylulose 5-phosphate (R05850, EC 5.1.3.4). Catalysed by L-ribulose-5-phosphate 4-epimerase: araD (HH215_30485).
  Acetoacetate <=> Acetone. Acetoacetate <=> Acetone + CO2 (R01366, EC 4.1.1.4). Catalysed by acetoacetate decarboxylase: HH215_02205.
  3-Aminopropanal <=> beta-Alanine. 3-Aminopropanal + NAD+ + H2O <=> beta-Alanine + NADH + H+ (R00904, EC 1.2.1.3). Catalysed by aldehyde dehydrogenase (NAD+): HH215_15385, HH215_33975.
  Decaprenol phosphate + UDP-N-acetyl-D-glucosamine <=> GlcNAc-pyrophosphoryldecaprenol. UDP-N-acetyl-D-glucosamine + Decaprenol phosphate <=> UMP + GlcNAc-pyrophosphoryldecaprenol (R12075, EC 2.7.8.35). Catalysed by UDP-GlcNAc:undecaprenyl-phosphate/decaprenyl-phosphate GlcNAc-1-phosphate transferase: HH215_20250.
